One subsystem of AGORA2 Staphylococcus aureus A9719, a genome-scale metabolic model of Staphylococcus aureus A9719, version 2.01: 157 reactions and 22 genes (part 1 of 2).

1. anteisoheptadecanoyl-UDP-glucosyltransferase (monoglucosyl)
   1,2-Dianteisoheptadecanoyl-sn-glycerol + UDPglucose ⇌ H+ + Monoglucosyl-1,2 dianteisoheptadecanoylglycerol + UDP  (cytosol)
   Genes: SAMG_RS17085
   MetaNetX MNXR80529

2. anteisoheptadecanoyl-UDP-glucosyltransferase (diglucosyl)
   Monoglucosyl-1,2 dianteisoheptadecanoylglycerol + UDPglucose ⇌ Diglucosyl-1,2 dianteisoheptadecanoylglycerol + H+ + UDP  (cytosol)
   Genes: SAMG_RS17085
   MetaNetX MNXR80520

3. 14-methyl-hexa-decanoyl-ACP[acyl-carrier-protein] transferase, EC 2.3.1.180
   14-methyl-hexa-decanoyl-ACP + CoA ⇌ acyl carrier protein + fa12coa,Anteiso-C17:0 CoA Anteisoheptadecanoyl-CoA  (cytosol)
   Genes: SAMG_RS06560
   MetaNetX MNXR53361

4. 2-methylbutanoyl-CoA[acyl-carrier-protein] transferase, EC 2.3.1.180
   2-methylbutanoyl-CoA(4-) + acyl carrier protein ⇌ 2-methylbutanoyl-ACP,2-methylbutyryl-ACP + CoA  (cytosol)
   Genes: SAMG_RS06560
   MetaNetX MNXR53357

5. 12-methyl-tetra-decanoyl-ACP[acyl-carrier-protein] transferase, EC 2.3.1.180
   12-methyl-tetra-decanoyl-ACP + CoA ⇌ acyl carrier protein + fa4coa,Anteiso-C15:0 CoA Anteisopentadecanoyl-CoA  (cytosol)
   Genes: SAMG_RS06560
   MetaNetX MNXR53360

6. 2-methylpropionyl-CoA[acyl-carrier-protein] transferase, EC 2.3.1.180
   acyl carrier protein + isobutyryl-CoA(4-) ⇌ 2-methylpropionyl-ACP,isobutyryl-ACP + CoA  (cytosol)
   Genes: SAMG_RS06560
   MetaNetX MNXR53359

7. 14-methyl-pentadecanoyl-ACP[acyl-carrier-protein] transferase, EC 2.3.1.180
   14-methyl-pentadecanoyl-ACP + CoA ⇌ acyl carrier protein + fa6coa,Iso-C16:0 CoA Isohexadecanoyl-CoA  (cytosol)
   Genes: SAMG_RS06560
   MetaNetX MNXR53365

8. 15-methyl-hexa-decanoyl-ACP[acyl-carrier-protein] transferase, EC 2.3.1.180
   15-methyl-hexa-decanoyl-ACP + CoA ⇌ acyl carrier protein + fa11coa, Iso-C17:0 CoA Isoheptadecanoyl-CoA  (cytosol)
   Genes: SAMG_RS06560
   MetaNetX MNXR53363

9. 13-methyl-tetra-decanoyl-ACP[acyl-carrier-protein] transferase, EC 2.3.1.180
   13-methyl-tetra-decanoyl-ACP + CoA ⇌ acyl carrier protein + fa3coa,Iso-C15:0 CoA Isopentadecanoyl-CoA  (cytosol)
   Genes: SAMG_RS06560
   MetaNetX MNXR53362

10. 12-methyl-tridecanoyl-ACP[acyl-carrier-protein] transferase, EC 2.3.1.180
   12-methyl-tridecanoyl-ACP + CoA ⇌ acyl carrier protein + fa1coa,Iso-C14:0 CoA Isotetradecanoyl-CoA  (cytosol)
   Genes: SAMG_RS06560
   MetaNetX MNXR53364

11. 3-methylbutanoyl-CoA[acyl-carrier-protein] transferase, EC 2.3.1.180
   acyl carrier protein + Isovaleryl-CoA ⇌ 3-methylbutanoyl-ACP,isovaleryl-ACP + CoA  (cytosol)
   Genes: SAMG_RS06560
   MetaNetX MNXR53358

12. hexadecanoyl-ACP[acyl-carrier-protein] transferase, EC 2.3.1.180
   CoA + Palmitoyl-ACP (n-C16:0ACP) ⇌ acyl carrier protein + Palmitoyl-CoA (n-C16:0CoA)  (cytosol)
   Genes: SAMG_RS06560
   MetaNetX MNXR78083

13. stearyl-ACP[acyl-carrier-protein] transferase, EC 2.3.1.180
   CoA + Octadecanoyl-ACP (n-C18:0ACP) ⇌ acyl carrier protein + Stearoyl-CoA (n-C18:0CoA)  (cytosol)
   Genes: SAMG_RS06560
   MetaNetX MNXR53368

14. tetradecanoyl-ACP[acyl-carrier-protein] transferase, EC 2.3.1.180
   CoA + Myristoyl-ACP (n-C14:0ACP) ⇌ acyl carrier protein + Tetradecanoyl-CoA (n-C14:0CoA)  (cytosol)
   Genes: SAMG_RS06560
   MetaNetX MNXR53366

15. myristoyl-1-acylglycerol-3-phosphate O-acyltransferase, EC 2.3.1.51
   1-tetradecanoyl-sn-glycerol 3-phosphate + Tetradecanoyl-CoA (n-C14:0CoA) → CoA + 1,2-ditetradecanoyl-sn-glycerol 3-phosphate  (cytosol)
   Genes: SAMG_RS11140
   MetaNetX MNXR94333

16. CDP-diacylglycerol synthetase (n-C14:0), EC 2.7.7.41
   CTP + H+ + 1,2-ditetradecanoyl-sn-glycerol 3-phosphate → CDP-1,2-ditetradecanoylglycerol + Diphosphate  (cytosol)
   Genes: SAMG_RS16130
   MetaNetX MNXR82152

17. Phosphatidylglycerol synthase (n-C14:0), EC 2.7.8.5
   CDP-1,2-ditetradecanoylglycerol + Glycerol 3-phosphate → CMP + H+ + Phosphatidylglycerophosphate (ditetradecanoyl, n-C14:0)  (cytosol)
   Genes: SAMG_RS16020
   MetaNetX MNXR69693

18. stearoyl-1-acylglycerol-3-phosphate O-acyltransferase, EC 2.3.1.51
   1-octadecanoyl-sn-glycerol 3-phosphate + Stearoyl-CoA (n-C18:0CoA) → CoA + 1,2-dioctadecanoyl-sn-glycerol 3-phosphate  (cytosol)
   Genes: SAMG_RS11140
   MetaNetX MNXR94334

19. CDP-diacylglycerol synthetase (n-C18:0), EC 2.7.7.41
   CTP + H+ + 1,2-dioctadecanoyl-sn-glycerol 3-phosphate → CDP-1,2-dioctadecanoylglycerol + Diphosphate  (cytosol)
   Genes: SAMG_RS16130
   MetaNetX MNXR82154

20. Phosphatidylglycerol synthase (n-C18:0), EC 2.7.8.5
   CDP-1,2-dioctadecanoylglycerol + Glycerol 3-phosphate → CMP + H+ + Phosphatidylglycerophosphate (dioctadecanoyl, n-C18:0)  (cytosol)
   Genes: SAMG_RS16020
   MetaNetX MNXR69698

21. phosphatidylglycerol phosphate phosphatase (n-C18:0), EC 3.1.3.27
   H2O + Phosphatidylglycerophosphate (dioctadecanoyl, n-C18:0) → Phosphatidylglycerol (dioctadecanoyl, n-C18:0) + phosphate  (cytosol)
   MetaNetX MNXR69686

22. stearoyl-cardiolipin synthase, EC 2.7.8.-
   2 Phosphatidylglycerol (dioctadecanoyl, n-C18:0) ⇌ cardiolipin (tetraoctadecanoyl, n-C18:0) + Glycerol  (cytosol)
   Genes: SAMG_RS17900 or SAMG_RS10265
   MetaNetX MNXR80555

23. myristoyl-cardiolipin synthase, EC 2.7.8.-
   2 Phosphatidylglycerol (ditetradecanoyl, n-C14:0) ⇌ cardiolipin (tetratetradecanoyl, n-C14:0) + Glycerol  (cytosol)
   Genes: SAMG_RS17900 or SAMG_RS10265
   MetaNetX MNXR94338

24. palmitoyl-cardiolipin synthase, EC 2.7.8.-
   2 Phosphatidylglycerol (dihexadecanoyl, n-C16:0) ⇌ cardiolipin (tetrahexadecanoyl, n-C16:0) + Glycerol  (cytosol)
   Genes: SAMG_RS10265 or SAMG_RS17900
   MetaNetX MNXR80553

25. anteisopentadecanoyl-cardiolipin synthase, EC 2.7.8.-
   2 Phosphatidylglycerol (12-methyl-tetradecanoyl, anteiso-C15) ⇌ cardiolipin (12-methyl-tetradecanoyl, anteiso-C15) + Glycerol  (cytosol)
   Genes: SAMG_RS10265 or SAMG_RS17900
   MetaNetX MNXR80560

26. anteisoheptadecanoyl-cardiolipin synthase, EC 2.7.8.-
   2 Phosphatidylglycerol (14-methyl-hexadecanoyl, anteiso-C17) ⇌ cardiolipin (14-methyl-hexadecanoyl, anteiso-C17) + Glycerol  (cytosol)
   Genes: SAMG_RS17900 or SAMG_RS10265
   MetaNetX MNXR80557

27. isotetradecanoyl-cardiolipin synthase, EC 2.7.8.-
   2 Phosphatidylglycerol (12-methyltridecanoyl, iso-C14) ⇌ cardiolipin (12-methyl-tridecanoyl, iso-C14) + Glycerol  (cytosol)
   Genes: SAMG_RS17900 or SAMG_RS10265
   MetaNetX MNXR80558

28. isopentadecanoyl-cardiolipin synthase, EC 2.7.8.-
   2 Phosphatidylglycerol (13-methyltetradecanoyl, iso-C15) ⇌ cardiolipin (13-methyl-tetradecanoyl, iso-C15) + Glycerol  (cytosol)
   Genes: SAMG_RS10265 or SAMG_RS17900
   MetaNetX MNXR80559

29. isohexadecanoyl-cardiolipin synthase, EC 2.7.8.-
   2 Phosphatidylglycerol (14-methylpentadecanoyl, iso-C16) ⇌ cardiolipin (14-methyl-pentadecanoyl, iso-C16) + Glycerol  (cytosol)
   Genes: SAMG_RS10265 or SAMG_RS17900
   MetaNetX MNXR80561

30. isoheptadecanoyl-cardiolipin synthase, EC 2.7.8.-
   2 Phosphatidylglycerol (15-methyl-hexadecanoyl, iso-C17) ⇌ cardiolipin (15-methyl-hexadecanoyl, iso-C17) + Glycerol  (cytosol)
   Genes: SAMG_RS10265 or SAMG_RS17900
   MetaNetX MNXR80556

31. Glycerol Kinase, EC 2.7.1.30
   ATP + Glycerol → ADP + Glycerol 3-phosphate + H+  (cytosol)
   Genes: SAMG_RS10170
   Rhea 21647; KEGG R00847; MetaNetX MNXR100348

32. glycerol-3-phosphate acyltransferase (C12:0), EC 2.3.1.15
   Dodecanoyl-ACP (n-C12:0ACP) + Glycerol 3-phosphate → 1-acyl-sn-glycerol 3-phosphate(2-) + acyl carrier protein  (cytosol)
   Genes: SAMG_RS10430 and SAMG_RS06565
   MetaNetX MNXR55513

33. 1-tetradecanoyl-sn-glycerol 3-phosphate O-acyltransferase (n-C12:0), EC 2.3.1.51
   1-acyl-sn-glycerol 3-phosphate(2-) + Dodecanoyl-ACP (n-C12:0ACP) → acyl carrier protein + 1,2-didodecanoyl-sn-glycerol 3-phosphate  (cytosol)
   Genes: SAMG_RS11140
   MetaNetX MNXR68311

34. CDP-diacylglycerol synthetase (n-C12:0), EC 2.7.7.41
   CTP + H+ + 1,2-didodecanoyl-sn-glycerol 3-phosphate → CDP-1,2-didodecanoylglycerol + Diphosphate  (cytosol)
   Genes: SAMG_RS16130
   MetaNetX MNXR68647

35. Phosphatidylglycerol synthase (n-C12:0), EC 2.7.8.5
   CDP-1,2-didodecanoylglycerol + Glycerol 3-phosphate → CMP + H+ + Phosphatidylglycerophosphate (didodecanoyl, n-C12:0)  (cytosol)
   Genes: SAMG_RS16020
   MetaNetX MNXR69692

36. Lysophospholipase L1 (2-acylglycerophosphotidate, n-C12:0), EC 3.1.1.5
   1-acyl-sn-glycerol 3-phosphate(2-) + H2O → laurate + Glycerol 3-phosphate + H+  (cytosol)
   Genes: SAMG_RS10180 or SAMG_RS11315
   MetaNetX MNXR3269

37. glycerol-3-phosphate acyltransferase (C14:0), EC 2.3.1.15
   Glycerol 3-phosphate + Myristoyl-ACP (n-C14:0ACP) → 1-tetradecanoyl-sn-glycerol 3-phosphate + acyl carrier protein  (cytosol)
   Genes: SAMG_RS10430 and SAMG_RS06565
   MetaNetX MNXR69065

38. 1-tetradecanoyl-sn-glycerol 3-phosphate O-acyltransferase (n-C14:0), EC 2.3.1.51
   1-tetradecanoyl-sn-glycerol 3-phosphate + Myristoyl-ACP (n-C14:0ACP) → acyl carrier protein + 1,2-ditetradecanoyl-sn-glycerol 3-phosphate  (cytosol)
   Genes: SAMG_RS11140
   MetaNetX MNXR81582

39. Lysophospholipase L1 (2-acylglycerophosphotidate, n-C14:0), EC 3.1.1.5
   1-tetradecanoyl-sn-glycerol 3-phosphate + H2O → Glycerol 3-phosphate + H+ + tetradecanoate (n-C14:0)  (cytosol)
   Genes: SAMG_RS11315 or SAMG_RS10180
   MetaNetX MNXR3270

40. glycerol-3-phosphate acyltransferase (C14:1), EC 2.3.1.15
   Glycerol 3-phosphate + cis-tetradec-7-enoyl-[acyl-carrier protein] (n-C14:1) → 1-tetradec-7-enoyl-sn-glycerol 3-phosphate + acyl carrier protein  (cytosol)
   Genes: SAMG_RS10430 and SAMG_RS06565
   MetaNetX MNXR69066

41. 1-tetradec-7-enoyl-sn-glycerol 3-phosphate O-acyltransferase (n-C14:1), EC 2.3.1.51
   1-tetradec-7-enoyl-sn-glycerol 3-phosphate + cis-tetradec-7-enoyl-[acyl-carrier protein] (n-C14:1) → acyl carrier protein + 1,2-ditetradec-7-enoyl-sn-glycerol 3-phosphate  (cytosol)
   Genes: SAMG_RS11140
   MetaNetX MNXR68313

42. CDP-diacylglycerol synthetase (n-C14:1), EC 2.7.7.41
   CTP + H+ + 1,2-ditetradec-7-enoyl-sn-glycerol 3-phosphate → CDP-1,2-ditetradec-7-enoylglycerol + Diphosphate  (cytosol)
   Genes: SAMG_RS16130
   MetaNetX MNXR68649

43. Phosphatidylglycerol synthase (n-C14:1), EC 2.7.8.5
   CDP-1,2-ditetradec-7-enoylglycerol + Glycerol 3-phosphate → CMP + H+ + Phosphatidylglycerophosphate (ditetradec-7-enoyl, n-C14:1)  (cytosol)
   Genes: SAMG_RS16020
   MetaNetX MNXR69694

44. Lysophospholipase L1 (2-acylglycerophosphotidate, n-C14:1), EC 3.1.1.5
   1-tetradec-7-enoyl-sn-glycerol 3-phosphate + H2O → Glycerol 3-phosphate + H+ + tetradecenoate (n-C14:1)  (cytosol)
   Genes: SAMG_RS11315 or SAMG_RS10180
   MetaNetX MNXR69333

45. glycerol-3-phosphate acyltransferase (C16:0), EC 2.3.1.15
   Glycerol 3-phosphate + Palmitoyl-ACP (n-C16:0ACP) → 1-hexadecanoyl-sn-glycerol 3-phosphate + acyl carrier protein  (cytosol)
   Genes: SAMG_RS10430 and SAMG_RS06565
   MetaNetX MNXR69067

46. palmitoyl-1-acylglycerol-3-phosphate O-acyltransferase, EC 2.3.1.51
   1-hexadecanoyl-sn-glycerol 3-phosphate + Palmitoyl-CoA (n-C16:0CoA) → CoA + 1,2-dihexadecanoyl-sn-glycerol 3-phosphate  (cytosol)
   Genes: SAMG_RS11140
   MetaNetX MNXR94332

47. CDP-diacylglycerol synthetase (n-C16:0), EC 2.7.7.41
   CTP + H+ + 1,2-dihexadecanoyl-sn-glycerol 3-phosphate → CDP-1,2-dihexadecanoylglycerol + Diphosphate  (cytosol)
   Genes: SAMG_RS16130
   MetaNetX MNXR82153

48. Phosphatidylglycerol synthase (n-C16:0), EC 2.7.8.5
   CDP-1,2-dihexadecanoylglycerol + Glycerol 3-phosphate → CMP + H+ + Phosphatidylglycerophosphate (dihexadecanoyl, n-C16:0)  (cytosol)
   Genes: SAMG_RS16020
   MetaNetX MNXR69695

49. 1-hexadecanoyl-sn-glycerol 3-phosphate O-acyltransferase (n-C16:0), EC 2.3.1.51
   1-hexadecanoyl-sn-glycerol 3-phosphate + Palmitoyl-ACP (n-C16:0ACP) → acyl carrier protein + 1,2-dihexadecanoyl-sn-glycerol 3-phosphate  (cytosol)
   Genes: SAMG_RS11140
   MetaNetX MNXR81583

50. Lysophospholipase L1 (2-acylglycerophosphotidate, n-C16:0), EC 3.1.1.5
   1-hexadecanoyl-sn-glycerol 3-phosphate + H2O → Glycerol 3-phosphate + H+ + Hexadecanoate (n-C16:0)  (cytosol)
   Genes: SAMG_RS11315 or SAMG_RS10180
   MetaNetX MNXR69334

51. glycerol-3-phosphate acyltransferase (C16:1), EC 2.3.1.15
   Glycerol 3-phosphate + cis-hexadec-9-enoyl-[acyl-carrier protein] (n-C16:1) → 1-hexadec-9-enoyl-sn-glycerol 3-phosphate + acyl carrier protein  (cytosol)
   Genes: SAMG_RS10430 and SAMG_RS06565
   MetaNetX MNXR82925

52. 1-hexadec-7-enoyl-sn-glycerol 3-phosphate O-acyltransferase (n-C16:1), EC 2.3.1.51
   1-hexadec-9-enoyl-sn-glycerol 3-phosphate + cis-hexadec-9-enoyl-[acyl-carrier protein] (n-C16:1) → acyl carrier protein + 1,2-dihexadec-9-enoyl-sn-glycerol 3-phosphate  (cytosol)
   Genes: SAMG_RS11140
   MetaNetX MNXR81585

53. CDP-diacylglycerol synthetase (n-C16:1), EC 2.7.7.41
   CTP + H+ + 1,2-dihexadec-9-enoyl-sn-glycerol 3-phosphate → CDP-1,2-dihexadec-9-enoylglycerol + Diphosphate  (cytosol)
   Genes: SAMG_RS16130
   MetaNetX MNXR68652

54. Phosphatidylglycerol synthase (n-C16:1), EC 2.7.8.5
   CDP-1,2-dihexadec-9-enoylglycerol + Glycerol 3-phosphate → CMP + H+ + Phosphatidylglycerophosphate (dihexadec-9-enoyl, n-C16:1)  (cytosol)
   Genes: SAMG_RS16020
   MetaNetX MNXR69697

55. Lysophospholipase L1 (2-acylglycerophosphotidate, n-C16:1), EC 3.1.1.5
   1-hexadec-9-enoyl-sn-glycerol 3-phosphate + H2O → Glycerol 3-phosphate + H+ + Hexadecenoate (n-C16:1)  (cytosol)
   Genes: SAMG_RS10180 or SAMG_RS11315
   MetaNetX MNXR80380

56. glycerol-3-phosphate acyltransferase (C18:0), EC 2.3.1.15
   Glycerol 3-phosphate + Octadecanoyl-ACP (n-C18:0ACP) → 1-octadecanoyl-sn-glycerol 3-phosphate + acyl carrier protein  (cytosol)
   Genes: SAMG_RS06565 and SAMG_RS10430
   MetaNetX MNXR82926

57. 1-octadecanoyl-sn-glycerol 3-phosphate O-acyltransferase (n-C18:0), EC 2.3.1.51
   1-octadecanoyl-sn-glycerol 3-phosphate + Octadecanoyl-ACP (n-C18:0ACP) → acyl carrier protein + 1,2-dioctadecanoyl-sn-glycerol 3-phosphate  (cytosol)
   Genes: SAMG_RS11140
   MetaNetX MNXR81586

58. Lysophospholipase L1 (2-acylglycerophosphotidate, n-C18:0), EC 3.1.1.5
   1-octadecanoyl-sn-glycerol 3-phosphate + H2O → Glycerol 3-phosphate + H+ + octadecanoate (n-C18:0)  (cytosol)
   Genes: SAMG_RS11315 or SAMG_RS10180
   MetaNetX MNXR69336

59. glycerol-3-phosphate acyltransferase (C18:1), EC 2.3.1.15
   Glycerol 3-phosphate + cis-octadec-11-enoyl-[acyl-carrier protein] (n-C18:1) → 1-octadec-11-enoyl-sn-glycerol 3-phosphate + acyl carrier protein  (cytosol)
   Genes: SAMG_RS06565 and SAMG_RS10430
   MetaNetX MNXR82928

60. 1-octadec-7-enoyl-sn-glycerol 3-phosphate O-acyltransferase (n-C18:1), EC 2.3.1.51
   1-octadec-11-enoyl-sn-glycerol 3-phosphate + cis-octadec-11-enoyl-[acyl-carrier protein] (n-C18:1) → acyl carrier protein + 1,2-dioctadec-11-enoyl-sn-glycerol 3-phosphate  (cytosol)
   Genes: SAMG_RS11140
   MetaNetX MNXR81588

61. CDP-diacylglycerol synthetase (n-C18:1), EC 2.7.7.41
   CTP + H+ + 1,2-dioctadec-11-enoyl-sn-glycerol 3-phosphate → CDP-1,2-dioctadec-11-enoylglycerol + Diphosphate  (cytosol)
   Genes: SAMG_RS16130
   MetaNetX MNXR68654

62. Phosphatidylglycerol synthase (n-C18:1), EC 2.7.8.5
   CDP-1,2-dioctadec-11-enoylglycerol + Glycerol 3-phosphate → CMP + H+ + Phosphatidylglycerophosphate (dioctadec-11-enoyl, n-C18:1)  (cytosol)
   Genes: SAMG_RS16020
   MetaNetX MNXR69699

63. Lysophospholipase L1 (2-acylglycerophosphotidate, n-C18:1), EC 3.1.1.5
   1-octadec-11-enoyl-sn-glycerol 3-phosphate + H2O → Glycerol 3-phosphate + H+ + octadecenoate (n-C18:1)  (cytosol)
   Genes: SAMG_RS11315 or SAMG_RS10180
   MetaNetX MNXR69337

64. anteisopentadecanoyl-glycerol-3-phosphate O-acyltransferase, EC 2.3.1.15
   fa4coa,Anteiso-C15:0 CoA Anteisopentadecanoyl-CoA + Glycerol 3-phosphate + H+ → 1-anteisopentadecanoyl-sn-glycerol 3-phosphate (12-methyl-tetradecanoyl, anteiso-C15) + CoA  (cytosol)
   Genes: SAMG_RS06565 and SAMG_RS10430
   MetaNetX MNXR28666

65. anteisopentadecanoyl-1-acylglycerol-3-phosphate O-acyltransferase, EC 2.3.1.51
   1-anteisopentadecanoyl-sn-glycerol 3-phosphate (12-methyl-tetradecanoyl, anteiso-C15) + fa4coa,Anteiso-C15:0 CoA Anteisopentadecanoyl-CoA → CoA + H+ + 1,2-dianteisopentadecanoyl-sn-glycerol 3-phosphate (12-methyl-tetradecanoyl, anteiso-C15)  (cytosol)
   Genes: SAMG_RS11140
   MetaNetX MNXR28675

66. anteisopentadecanoyl-phosphatidate cytidylyltransferase, EC 2.7.7.41
   CTP + H+ + 1,2-dianteisopentadecanoyl-sn-glycerol 3-phosphate (12-methyl-tetradecanoyl, anteiso-C15) → CDP-1,2-dianteisopentadecanoylglycerol (12-methyl-tetradecanoyl, anteiso-C15) + Diphosphate  (cytosol)
   Genes: SAMG_RS16130
   MetaNetX MNXR80505

67. anteisopentadecanoyl-CDPdiacylglycerolsn-glycerol-3-phosphate 3-phosphatidyltransferase, EC 2.7.8.5
   CDP-1,2-dianteisopentadecanoylglycerol (12-methyl-tetradecanoyl, anteiso-C15) + Glycerol 3-phosphate → CMP + H+ + Phosphatidylglycerophosphate (12-methyl-tetradecanoyl, anteiso-C15)  (cytosol)
   Genes: SAMG_RS16020
   MetaNetX MNXR28720

68. anteisoheptadecanoyl-glycerol-3-phosphate O-acyltransferase, EC 2.3.1.15
   fa12coa,Anteiso-C17:0 CoA Anteisoheptadecanoyl-CoA + Glycerol 3-phosphate → 1-anteisoheptadecanoyl-sn-glycerol 3-phosphate (14-methyl-hexadecanoyl, anteiso-C17) + CoA  (cytosol)
   Genes: SAMG_RS06565 and SAMG_RS10430
   MetaNetX MNXR28663

69. anteisoheptadecanoyl-1-acylglycerol-3-phosphate O-acyltransferase, EC 2.3.1.51
   1-anteisoheptadecanoyl-sn-glycerol 3-phosphate (14-methyl-hexadecanoyl, anteiso-C17) + fa12coa,Anteiso-C17:0 CoA Anteisoheptadecanoyl-CoA → CoA + 1,2-dianteisoheptadecanoyl-sn-glycerol 3-phosphate (14-methyl-hexadecanoyl, anteiso-C17)  (cytosol)
   Genes: SAMG_RS11140
   MetaNetX MNXR28671

70. anteisoheptadecanoyl-phosphatidate cytidylyltransferase, EC 2.7.7.41
   CTP + H+ + 1,2-dianteisoheptadecanoyl-sn-glycerol 3-phosphate (14-methyl-hexadecanoyl, anteiso-C17) → CDP-1,2-dianteisoheptadecanoylglycerol (14-methyl-hexadecanoyl, anteiso-C17) + Diphosphate  (cytosol)
   Genes: SAMG_RS16130
   MetaNetX MNXR80502

71. anteisoheptadecanoyl-CDPdiacylglycerolsn-glycerol-3-phosphate 3-phosphatidyltransferase, EC 2.7.8.5
   CDP-1,2-dianteisoheptadecanoylglycerol (14-methyl-hexadecanoyl, anteiso-C17) + Glycerol 3-phosphate → CMP + H+ + Phosphatidylglycerophosphate (14-methyl-hexadecanoyl, anteiso-C17)  (cytosol)
   Genes: SAMG_RS16020
   MetaNetX MNXR28717

72. anteisoheptadecanoyl-Phosphatidylglycerophosphate phosphohydrolase, EC 3.1.3.27
   H2O + Phosphatidylglycerophosphate (14-methyl-hexadecanoyl, anteiso-C17) → Phosphatidylglycerol (14-methyl-hexadecanoyl, anteiso-C17) + phosphate  (cytosol)
   MetaNetX MNXR28723

73. anteisoheptadecanoyl-CDPdiacylglycerol-serine O-phosphatidyltransferase, EC 2.7.8.8
   CDP-1,2-dianteisoheptadecanoylglycerol (14-methyl-hexadecanoyl, anteiso-C17) + L-serine → CMP + H+ + Phosphatidylserine (14-methyl-hexadecanoyl, anteiso-C17)  (cytosol)
   MetaNetX MNXR28684

74. anteisoheptadecanoyl-phosphatidylserine decarboxylase, EC 4.1.1.65
   H+ + Phosphatidylserine (14-methyl-hexadecanoyl, anteiso-C17) → CO2 + Phosphatidylethanolamine (14-methyl-hexadecanoyl, anteiso-C17)  (cytosol)
   MetaNetX MNXR28690

75. isotetradecanoyl-glycerol-3-phosphate O-acyltransferase, EC 2.3.1.15
   Glycerol 3-phosphate + H+ + fa1coa,Iso-C14:0 CoA Isotetradecanoyl-CoA → 1-isotetradecanoyl-sn-glycerol 3-phosphate (12-methyl-tridecanoyl, iso-C14) + CoA  (cytosol)
   Genes: SAMG_RS06565 and SAMG_RS10430
   MetaNetX MNXR28664

76. isotetradecanoyl-1-acylglycerol-3-phosphate O-acyltransferase, EC 2.3.1.51
   1-isotetradecanoyl-sn-glycerol 3-phosphate (12-methyl-tridecanoyl, iso-C14) + fa1coa,Iso-C14:0 CoA Isotetradecanoyl-CoA → CoA + H+ + 1,2-diisotetradecanoyl-sn-glycerol 3-phosphate (12-methyl-tridecanoyl, iso-C14)  (cytosol)
   Genes: SAMG_RS11140
   MetaNetX MNXR28673

77. isotetradecanoyl-phosphatidate cytidylyltransferase, EC 2.7.7.41
   CTP + H+ + 1,2-diisotetradecanoyl-sn-glycerol 3-phosphate (12-methyl-tridecanoyl, iso-C14) → CDP-1,2-diisotetradecanoylglycerol (12-methyl-tridecanoyl, iso-C14) + Diphosphate  (cytosol)
   Genes: SAMG_RS16130
   MetaNetX MNXR80503

78. isotetradecanoyl-CDPdiacylglycerolsn-glycerol-3-phosphate 3-phosphatidyltransferase, EC 2.7.8.5
   CDP-1,2-diisotetradecanoylglycerol (12-methyl-tridecanoyl, iso-C14) + Glycerol 3-phosphate → CMP + H+ + Phosphatidylglycerophosphate (12-methyltridecanoyl, iso-C14)  (cytosol)
   Genes: SAMG_RS16020
   MetaNetX MNXR28718

79. isopentadecanoyl-glycerol-3-phosphate O-acyltransferase, EC 2.3.1.15
   Glycerol 3-phosphate + H+ + fa3coa,Iso-C15:0 CoA Isopentadecanoyl-CoA → 1-isopentadecanoyl-sn-glycerol 3-phosphate (13-methyl-tetradecanoyl, iso-C15) + CoA  (cytosol)
   Genes: SAMG_RS10430 and SAMG_RS06565
   MetaNetX MNXR28665

Subsystem: Glycerophospholipid metabolism